Lactobacillus plantarum strain Nizo2877 (Tjmoutinho/Lactobacillus): Glycerophospholipid metabolism
Organism: Lactiplantibacillus plantarum
10 reactions and 10 genes.
The model file names no subsystems; reactions are grouped by the subsystem or pathway that their identifiers have in BiGG, VMH, KEGG or MetaCyc, so a group may be only a fragment of its pathway.

1. sn-Glycero-3-phosphocholine glycerophosphohydrolase (rxn00758_c), EC 3.1.4.2, 3.1.4.46
   H2O + Glycerophosphocholine → H+ + Glycerol-3-phosphate + Choline  (cytosol)
   Genes: 1590_._155_._peg_._2099 or 1590_._155_._peg_._2403 or 1590_._155_._peg_._2597

2. sn-Glycerol-3-phosphate:oxygen 2-oxidoreductase (rxn00614_c), EC 1.1.3.21
   O2 + Glycerol-3-phosphate → H2O2 + Glycerone-phosphate  (cytosol)
   Genes: 1590_._155_._peg_._634

3. sn-Glycerol-3-phosphate:NADP+ 2-oxidoreductase (rxn00612_c), EC 1.1.1.94
   NADP + Glycerol-3-phosphate ⇌ NADPH + H+ + Glycerone-phosphate  (cytosol)
   Genes: 1590_._155_._peg_._1346 or 1590_._155_._peg_._1346

4. sn-Glycerol-3-phosphate:NAD+ 2-oxidoreductase (rxn00611_c), EC 1.1.1.8, 1.1.1.94
   NAD + Glycerol-3-phosphate ⇌ NADH + H+ + Glycerone-phosphate  (cytosol)
   Genes: 1590_._155_._peg_._1346 or 1590_._155_._peg_._1346

5. Acyl-CoA:glycerone-phosphate O-acyltransferase (rxn05919_c), EC 2.3.1.42
   Glycerone-phosphate + Acyl-CoA ⇌ CoA + Acylglycerone phosphate  (cytosol)
   Genes: 1590_._155_._peg_._2135

6. sn-Glycero-3-phosphoethanolamine glycerophosphohydrolase (rxn01073_c), EC 3.1.4.2, 3.1.4.46
   H2O + Glycerophosphoethanolamine ⇌ H+ + Glycerol-3-phosphate + Aminoethanol  (cytosol)
   Genes: 1590_._155_._peg_._2099 or 1590_._155_._peg_._2403 or 1590_._155_._peg_._2597

7. CTP:sn-glycerol-3-phosphate cytidylyltransferase (rxn00621_c), EC 2.7.7.39
   CTP + Glycerol-3-phosphate ⇌ PPi + CDPglycerol  (cytosol)
   Genes: 1590_._155_._peg_._2341

8. ethanolamine ammonia-lyase (acetaldehyde-forming) (rxn00539_c), EC 4.3.1.7
   Aminoethanol ⇌ NH3 + Acetaldehyde  (cytosol)
   Genes: 1590_._155_._peg_._815

9. ATP:choline phosphotransferase (rxn00751_c), EC 2.7.1.32
   ATP + Choline ⇌ ADP + H+ + Phosphocholine  (cytosol)
   Genes: 1590_._155_._peg_._2742

10. CTP:ethanolamine-phosphate cytidylyltransferase (rxn01479_c), EC 2.7.7.14
   CTP + Phosphoethanolamine ⇌ PPi + CDPethanolamine  (cytosol)
   Genes: 1590_._155_._peg_._2554